One subsystem of LPL_AU3 (Devlin-Moyer/macaw), a genome-scale metabolic model of Lactiplantibacillus plantarum WCFS1: 77 reactions and 27 genes.

reaction | equation | compartment | EC | gene rule | PMID
Enoyl-[acyl-carrier-protein] reductase (NADPH) (n-C14:1) | H+ + NADPH + Trans-3-cis-7-myristoleoyl-[acyl-carrier protein] -> NADP+ + Cis-tetradec-7-enoyl-[acyl-carrier protein] (n-C14:1) | cytosol | 1.3.1.10 | lp_1681 | -
3-oxoacyl-[acyl-carrier-protein] synthase (n-C16:1) | Malonyl-[acyl-carrier protein] + Cis-tetradec-7-enoyl-[acyl-carrier protein] (n-C14:1) + H+ -> CO2 + 3-oxo-cis-palm-9-eoyl-[acyl-carrier protein] + Acyl carrier protein | cytosol | 2.3.1.41 | (lp_1675) or (lp_0588) or (lp_1671) | -
3-oxoacyl-[acyl-carrier-protein] reductase (n-C16:1) | NADPH + H+ + 3-oxo-cis-palm-9-eoyl-[acyl-carrier protein] -> (R)-3-hydroxy-cis-palm-9-eoyl-[acyl-carrier protein] + NADP+ | cytosol | 1.1.1.100 | (lp_1674) or (lp_3033) or (lp_0364) or (lp_1668) or (lp_2568) or (lp_2089) | -
Acetyl-CoA ACP transacylase | Acyl carrier protein + Acetyl-CoA <-> CoA + Acetyl-ACP | cytosol | 2.3.1.-, 2.3.1.179, 2.3.1.180 | (lp_1629 and lp_0588) or (lp_1629 and lp_1671) or (lp_1675) or (lp_0588) or (lp_1671) or (lp_1672 and lp_0588) or (lp_1672 and lp_1671) | -
Beta-ketoacyl-ACP synthase | Malonyl-[acyl-carrier protein] + Acetyl-ACP + H+ -> Acetoacetyl-ACP + CO2 + Acyl carrier protein | cytosol | 2.3.1.-, 2.3.1.179, 2.3.1.180 | (lp_1675) or (lp_0588) or (lp_1671) or (lp_1671 and lp_1675) or (lp_1671 and lp_0588) or (lp_0588 and lp_1675) | -
Malonyl-CoA-ACP transacylase | Acyl carrier protein + Malonyl CoA C24H33N7O19P3S <-> CoA + Malonyl-[acyl-carrier protein] | cytosol | 2.3.1.-, 2.3.1.0, 2.3.1.39 | (lp_1629 and lp_1673) or (lp_1672 and lp_1673) | -
3-oxoacyl-[acyl-carrier-protein] synthase (n-C14:0) | Dodecanoyl-ACP (n-C12:0ACP) + H+ + Malonyl-[acyl-carrier protein] -> 3-Oxotetradecanoyl-[acyl-carrier protein] + Acyl carrier protein + CO2 | cytosol | 2.3.1.86 | (lp_1675) or (lp_0588) or (lp_1671) | -
3-oxoacyl-[acyl-carrier-protein] reductase (n-C14:0) | NADPH + 3-Oxotetradecanoyl-[acyl-carrier protein] + H+ <-> (R)-3-Hydroxytetradecanoyl-[acyl-carrier protein] + NADP+ | cytosol | 1.1.1.100, 2.3.1.-, 2.3.1.85 | (lp_1674) or (lp_3033) or (lp_0364) or (lp_1668) or (lp_2568) or (lp_2089) | -
3-hydroxyacyl-[acyl-carrier-protein] dehydratase (n-C14:0) | (R)-3-Hydroxytetradecanoyl-[acyl-carrier protein] -> Trans-Tetradec-2-enoyl-[acyl-carrier protein] + H2O | cytosol | 2.3.1.-, 2.3.1.85, 2.3.1.86 | lp_1670 | -
Enoyl-[acyl-carrier-protein] reductase (NADPH) (n-C14:0) | H+ + NADPH + Trans-Tetradec-2-enoyl-[acyl-carrier protein] -> Myristoyl-ACP (n-C14:0ACP) + NADP+ | cytosol | 2.3.1.86 | lp_1681 | -
3-oxoacyl-[acyl-carrier-protein] synthase (n-C16:0) | H+ + Malonyl-[acyl-carrier protein] + Myristoyl-ACP (n-C14:0ACP) -> 3-Oxohexadecanoyl-[acyl-carrier protein] + Acyl carrier protein + CO2 | cytosol | 2.3.1.86 | (lp_1675) or (lp_0588) or (lp_1671) | -
3-oxoacyl-[acyl-carrier-protein] reductase (n-C16:0) | H+ + 3-Oxohexadecanoyl-[acyl-carrier protein] + NADPH <-> NADP+ + R-3-hydroxypalmitoyl-[acyl-carrier protein] | cytosol | 1.1.1.100, 2.3.1.-, 2.3.1.85 | (lp_1674) or (lp_3033) or (lp_0364) or (lp_1668) or (lp_2568) or (lp_2089) | -
3-hydroxyacyl-[acyl-carrier-protein] dehydratase (n-C16:0) | R-3-hydroxypalmitoyl-[acyl-carrier protein] -> Trans-Hexadec-2-enoyl-[acyl-carrier protein] + H2O | cytosol | 2.3.1.-, 2.3.1.85, 2.3.1.86 | lp_1670 | -
Enoyl-[acyl-carrier-protein] reductase (NADPH) (n-C16:0) | H+ + NADPH + Trans-Hexadec-2-enoyl-[acyl-carrier protein] -> NADP+ + Palmitoyl-ACP (n-C16:0ACP) | cytosol | 1.3.1.10 | lp_1681 | -
3-oxoacyl-[acyl-carrier-protein] synthase (n-C18:0) | Palmitoyl-ACP (n-C16:0ACP) + H+ + Malonyl-[acyl-carrier protein] -> CO2 + Acyl carrier protein + 3-Oxooctadecanoyl-[acyl-carrier protein] | cytosol | 2.3.1.41 | (lp_1675) or (lp_0588) or (lp_1671) | -
3-oxoacyl-[acyl-carrier-protein] reductase (n-C18:0) | 3-Oxooctadecanoyl-[acyl-carrier protein] + H+ + NADPH <-> NADP+ + (R)-3-Hydroxyoctadecanoyl-[acyl-carrier protein] | cytosol | 1.1.1.100 | (lp_1674) or (lp_3033) or (lp_0364) or (lp_1668) or (lp_2568) or (lp_2089) | -
Enoyl-[acyl-carrier-protein] reductase (NADH) (n-C16:0) | H+ + NADH + Trans-Hexadec-2-enoyl-[acyl-carrier protein] -> NAD+ + Palmitoyl-ACP (n-C16:0ACP) | cytosol | 1.3.1.9 | (lp_0912) or (lp_1681) | -
Enoyl-[acyl-carrier-protein] reductase (NADH) (n-C14:0) | H+ + NADH + Trans-Tetradec-2-enoyl-[acyl-carrier protein] -> Myristoyl-ACP (n-C14:0ACP) + NAD+ | cytosol | 2.3.1.- | (lp_0912) or (lp_1681) | -
3-oxoacyl-[acyl-carrier-protein] synthase (n-C8:0) | Hexanoyl-ACP (n-C6:0ACP) + H+ + Malonyl-[acyl-carrier protein] -> Acyl carrier protein + CO2 + 3-Oxooctanoyl-[acyl-carrier protein] | cytosol | 2.3.1.86 | (lp_1675) or (lp_0588) or (lp_1671) | -
3-oxoacyl-[acyl-carrier-protein] reductase (n-C8:0) | NADPH + H+ + 3-Oxooctanoyl-[acyl-carrier protein] <-> NADP+ + (R)-3-Hydroxyoctanoyl-[acyl-carrier protein] | cytosol | 1.1.1.100, 2.3.1.-, 2.3.1.85 | (lp_1674) or (lp_3033) or (lp_0364) or (lp_1668) or (lp_2568) or (lp_2089) | -
3-hydroxyacyl-[acyl-carrier-protein] dehydratase (n-C8:0) | (R)-3-Hydroxyoctanoyl-[acyl-carrier protein] -> H2O + Trans-Oct-2-enoyl-[acyl-carrier protein] | cytosol | 2.3.1.-, 2.3.1.85, 2.3.1.86 | lp_1670 | -
Enoyl-[acyl-carrier-protein] reductase (NADH) (n-C8:0) | H+ + NADH + Trans-Oct-2-enoyl-[acyl-carrier protein] -> NAD+ + Octanoyl-ACP (n-C8:0ACP) | cytosol | 2.3.1.- | (lp_0912) or (lp_1681) | -
3-oxoacyl-[acyl-carrier-protein] synthase (n-C10:0) | H+ + Malonyl-[acyl-carrier protein] + Octanoyl-ACP (n-C8:0ACP) -> Acyl carrier protein + CO2 + 3-Oxodecanoyl-[acyl-carrier protein] | cytosol | 2.3.1.86 | (lp_1675) or (lp_0588) or (lp_1671) | -
3-oxoacyl-[acyl-carrier-protein] reductase (n-C10:0) | 3-Oxodecanoyl-[acyl-carrier protein] + H+ + NADPH <-> NADP+ + (R)-3-Hydroxydecanoyl-[acyl-carrier protein] | cytosol | 1.1.1.100, 2.3.1.-, 2.3.1.85 | (lp_1674) or (lp_3033) or (lp_0364) or (lp_1668) or (lp_2568) or (lp_2089) | -
3-hydroxyacyl-[acyl-carrier-protein] dehydratase (n-C10:0) | (R)-3-Hydroxydecanoyl-[acyl-carrier protein] -> H2O + Trans-Dec-2-enoyl-[acyl-carrier protein] | cytosol | 2.3.1.-, 2.3.1.85, 2.3.1.86 | lp_1670 | -
Enoyl-[acyl-carrier-protein] reductase (NADH) (n-C10:0) | H+ + Trans-Dec-2-enoyl-[acyl-carrier protein] + NADH -> Decanoyl-ACP (n-C10:0ACP) + NAD+ | cytosol | 2.3.1.- | (lp_0912) or (lp_1681) | -
3-oxoacyl-[acyl-carrier-protein] synthase (n-C12:0) | Decanoyl-ACP (n-C10:0ACP) + H+ + Malonyl-[acyl-carrier protein] -> CO2 + 3-Oxododecanoyl-[acyl-carrier protein] + Acyl carrier protein | cytosol | 2.3.1.86 | (lp_1675) or (lp_0588) or (lp_1671) | -
3-oxoacyl-[acyl-carrier-protein] reductase (n-C12:0) | 3-Oxododecanoyl-[acyl-carrier protein] + NADPH + H+ <-> NADP+ + (R)-3-Hydroxydodecanoyl-[acyl-carrier protein] | cytosol | 1.1.1.100, 2.3.1.-, 2.3.1.85 | (lp_0364) or (lp_1668) or (lp_2568) or (lp_2089) or (lp_1674) or (lp_3033) | -
3-hydroxyacyl-[acyl-carrier-protein] dehydratase (n-C12:0) | (R)-3-Hydroxydodecanoyl-[acyl-carrier protein] -> H2O + Trans-Dodec-2-enoyl-[acyl-carrier protein] | cytosol | 2.3.1.-, 2.3.1.85, 2.3.1.86 | lp_1670 | -
Enoyl-[acyl-carrier-protein] reductase (NADH) (n-C12:0) | H+ + NADH + Trans-Dodec-2-enoyl-[acyl-carrier protein] -> NAD+ + Dodecanoyl-ACP (n-C12:0ACP) | cytosol | 2.3.1.- | (lp_0912) or (lp_1681) | -
Enoyl-[acyl-carrier-protein] reductase (NADPH) (n-C12:0) | H+ + NADPH + Trans-Dodec-2-enoyl-[acyl-carrier protein] -> Dodecanoyl-ACP (n-C12:0ACP) + NADP+ | cytosol | 2.3.1.86 | lp_1681 | -
Enoyl-[acyl-carrier-protein] reductase (NADPH) (n-C10:0) | H+ + NADPH + Trans-Dec-2-enoyl-[acyl-carrier protein] -> Decanoyl-ACP (n-C10:0ACP) + NADP+ | cytosol | 2.3.1.86 | lp_1681 | -
Enoyl-[acyl-carrier-protein] reductase (NADPH) (n-C8:0) | H+ + NADPH + Trans-Oct-2-enoyl-[acyl-carrier protein] -> NADP+ + Octanoyl-ACP (n-C8:0ACP) | cytosol | 2.3.1.86 | lp_1681 | -
3-oxoacyl-[acyl-carrier-protein] synthase (n-C18:1) | H+ + Malonyl-[acyl-carrier protein] + Cis-hexadec-9-enoyl-[acyl-carrier protein] (n-C16:1) -> 3-oxo-cis-vacc-11-enoyl-[acyl-carrier protein] + Acyl carrier protein + CO2 | cytosol | 2.3.1.179 | (lp_1675) or (lp_0588) or (lp_1671) | -
3-oxoacyl-[acyl-carrier-protein] reductase (n-C18:1) | 3-oxo-cis-vacc-11-enoyl-[acyl-carrier protein] + NADPH + H+ -> NADP+ + (R)-3-hydroxy-cis-vacc-11-enoyl-[acyl-carrier protein] | cytosol | 1.1.1.100 | (lp_1674) or (lp_3033) or (lp_0364) or (lp_1668) or (lp_2568) or (lp_2089) | -
3-oxoacyl-[acyl-carrier-protein] synthase (n-C12:1) | H+ + Cis-dec-3-enoyl-[acyl-carrier protein] (n-C10:1) + Malonyl-[acyl-carrier protein] -> Acyl carrier protein + 3-oxo-cis-dodec-5-enoyl-[acyl-carrier protein] + CO2 | cytosol | 2.3.1.41 | (lp_1675) or (lp_0588) or (lp_1671) | -
3-oxoacyl-[acyl-carrier-protein] reductase (n-C12:1) | 3-oxo-cis-dodec-5-enoyl-[acyl-carrier protein] + H+ + NADPH -> (R)-3-hydroxy-cis-dodec-5-enoyl-[acyl-carrier protein] + NADP+ | cytosol | 1.1.1.100 | (lp_0364) or (lp_1668) or (lp_2568) or (lp_2089) or (lp_1674) or (lp_3033) | -
3-oxoacyl-[acyl-carrier-protein] synthase (n-C6:0) | Malonyl-[acyl-carrier protein] + Butyryl-ACP (n-C4:0ACP) + H+ -> Acyl carrier protein + 3-Oxohexanoyl-[acyl-carrier protein] + CO2 | cytosol | 2.3.1.86 | (lp_1675) or (lp_0588) or (lp_1671) | -
3-oxoacyl-[acyl-carrier-protein] reductase (n-C6:0) | 3-Oxohexanoyl-[acyl-carrier protein] + H+ + NADPH <-> (R)-3-Hydroxyhexanoyl-[acyl-carrier protein] + NADP+ | cytosol | 1.1.1.100, 2.3.1.-, 2.3.1.85 | (lp_1674) or (lp_3033) or (lp_0364) or (lp_1668) or (lp_2568) or (lp_2089) | -
3-hydroxyacyl-[acyl-carrier-protein] dehydratase (n-C6:0) | (R)-3-Hydroxyhexanoyl-[acyl-carrier protein] -> H2O + Trans-Hex-2-enoyl-[acyl-carrier protein] | cytosol | 2.3.1.-, 2.3.1.85, 2.3.1.86 | lp_1670 | -
Enoyl-[acyl-carrier-protein] reductase (NADH) (n-C6:0) | NADH + Trans-Hex-2-enoyl-[acyl-carrier protein] + H+ -> Hexanoyl-ACP (n-C6:0ACP) + NAD+ | cytosol | 2.3.1.- | (lp_0912) or (lp_1681) | -
Enoyl-[acyl-carrier-protein] reductase (NADPH) (n-C6:0) | H+ + NADPH + Trans-Hex-2-enoyl-[acyl-carrier protein] -> NADP+ + Hexanoyl-ACP (n-C6:0ACP) | cytosol | 2.3.1.86 | lp_1681 | -
Beta-ketoacyl-ACP synthase (2) | Acetyl-CoA + H+ + Malonyl-[acyl-carrier protein] -> Acetoacetyl-ACP + CO2 + CoA | cytosol | 2.3.1.180 | (lp_0588) or (lp_1671) or (lp_1675) or (lp_1671 and lp_1675) or (lp_1671 and lp_0588) or (lp_0588 and lp_1675) | -
3-oxoacyl-[acyl-carrier-protein] reductase (n-C4:0) | H+ + Acetoacetyl-ACP + NADPH <-> (3R)-3-Hydroxyacyl-[acyl-carrier protein] + NADP+ | cytosol | 1.1.1.100 | (lp_1674) or (lp_3033) or (lp_0364) or (lp_1668) or (lp_2568) or (lp_2089) | -
3-oxoacyl-[acyl-carrier-protein] synthase (n-C14:1) | H+ + Malonyl-[acyl-carrier protein] + Cis-dodec-5-enoyl-[acyl-carrier protein] (n-C12:1) -> 3-oxo-cis-myristol-7-eoyl-[acyl-carrier protein] + Acyl carrier protein + CO2 | cytosol | 2.3.1.41 | (lp_1675) or (lp_0588) or (lp_1671) | -
3-oxoacyl-[acyl-carrier-protein] reductase (n-C14:1) | 3-oxo-cis-myristol-7-eoyl-[acyl-carrier protein] + H+ + NADPH -> (R)-3-hydroxy-cis-myristol-7-eoyl-[acyl-carrier protein] + NADP+ | cytosol | 1.1.1.100 | (lp_1674) or (lp_3033) or (lp_0364) or (lp_1668) or (lp_2568) or (lp_2089) | -
3-Oxo-glutaryl-[ACP] methyl ester dehydratase | 3-Hydroxyglutaryl-[acyl-carrier protein] methyl ester -> H2O + Enoylglutaryl-[acyl-carrier protein] methyl ester | cytosol | 4.2.1.59 | lp_1670 | -
Enoylglutaryl-[ACP] methyl ester reductase | H+ + NADPH + Enoylglutaryl-[acyl-carrier protein] methyl ester -> Glutaryl-[acyl-carrier protein] methyl ester + NADP+ | cytosol | 1.3.1.10 | lp_1681 | -
Enoyl-[acyl-carrier-protein] reductase (NADPH) (n-C4:0) | But-2-enoyl-[acyl-carrier protein] + H+ + NADPH -> NADP+ + Butyryl-ACP (n-C4:0ACP) | cytosol | 2.3.1.86 | lp_1681 | -
Enoyl-[acyl-carrier-protein] reductase (NADH) (n-C18:1) | H+ + Trans-3-cis-11-vacceoyl-[acyl-carrier protein] + NADH -> NAD+ + Cis-octadec-11-enoyl-[acyl-carrier protein] (n-C18:1) | cytosol | 1.3.1.9 | (lp_0912) or (lp_1681) | -
Enoyl-[acyl-carrier-protein] reductase (NADH) (n-C12:1) | H+ + Trans-3-cis-5-dodecenoyl-[acyl-carrier protein] + NADH -> Cis-dodec-5-enoyl-[acyl-carrier protein] (n-C12:1) + NAD+ | cytosol | 1.3.1.9 | (lp_0912) or (lp_1681) | -
Enoyl-[acyl-carrier-protein] reductase (NADPH) (n-C18:1) | NADPH + H+ + Trans-3-cis-11-vacceoyl-[acyl-carrier protein] -> Cis-octadec-11-enoyl-[acyl-carrier protein] (n-C18:1) + NADP+ | cytosol | 1.3.1.10 | lp_1681 | -
Acetyl-CoA carboxylase | Acetyl-CoA + ATP C10H12N5O13P3 + Bicarbonate -> ADP C10H12N5O10P2 + Phosphate + Malonyl CoA C24H33N7O19P3S + H+ | cytosol | 6.4.1.2 | (lp_1680 and lp_1678 and lp_1676 and lp_0591) or (lp_1678 and lp_1679 and lp_1676 and lp_1680) or (lp_1679 and lp_1676) or (lp_0362 and lp_1679) or (lp_1676 and lp_0591) or (lp_0362 and lp_0591) or (lp_1680 and lp_1679 and lp_1678 and lp_1676 and lp_0854) or (lp_1680 and lp_1678 and lp_1676 and lp_0854 and lp_0337) or (lp_1679 and lp_1678 and lp_1676 and lp_0854 and lp_0337) or (lp_1678 and lp_1676 and lp_0854 and lp_0337) or (lp_1679 and lp_1678 and lp_1680 and lp_0854 and lp_0337) or (lp_1678 and lp_1680 and lp_0854 and lp_0337) or (lp_1679 and lp_1678 and lp_0854 and lp_0337) or (lp_1678 and lp_0854 and lp_0337) or (lp_1679 and lp_1680 and lp_1676 and lp_0854 and lp_0337) or (lp_1680 and lp_1676 and lp_0854 and lp_0337) or (lp_1679 and lp_1676 and lp_0854 and lp_0337) or (lp_1676 and lp_0854 and lp_0337) or (lp_1679 and lp_1680 and lp_0854 and lp_0337) or (lp_1680 and lp_0854 and lp_0337) or (lp_1679 and lp_0854 and lp_0337) or (lp_0854 and lp_0337) or (lp_1680 and lp_1679 and lp_1678 and lp_1676 and lp_0337) or (lp_1680 and lp_1678 and lp_1676 and lp_0337) or (lp_1679 and lp_1678 and lp_1676 and lp_0337) or (lp_1678 and lp_1676 and lp_0337) or (lp_1679 and lp_1678 and lp_1680 and lp_0337) or (lp_1678 and lp_1680 and lp_0337) or (lp_1679 and lp_1678 and lp_0337) or (lp_1678 and lp_0337) or (lp_1679 and lp_1680 and lp_1676 and lp_0337) or (lp_1680 and lp_1676 and lp_0337) or (lp_1679 and lp_1676 and lp_0337) or (lp_1676 and lp_0337) or (lp_1679 and lp_1680 and lp_0337) or (lp_1680 and lp_0337) or (lp_1679 and lp_0337) or (lp_0337) or (lp_1679 and lp_2136 and lp_1680 and lp_1676) or (lp_0591 and lp_2136 and lp_1680 and lp_1676) | -
B-ketoacyl synthetase (Anteiso-C15:0) | 14 H+ + 5 Malonyl CoA C24H33N7O19P3S + 10 NADPH + 2-Methylbutanoyl-CoA -> 5 CO2 + 6 CoA + 4 H2O + 10 NADP+ + Fatty acid (Anteiso-C15:0) | cytosol | 2.3.1.41 | (lp_1671 and lp_1675) or (lp_1671 and lp_0588) or (lp_0588 and lp_1675) or (lp_0588) | -
B-ketoacyl synthetase (Iso-C17:1) | 6 Malonyl CoA C24H33N7O19P3S + 11 NADPH + Isovaleryl-CoA + 16 H+ -> 7 CoA + 5 H2O + 6 CO2 + 11 NADP+ + Fatty acid (Iso-C17:1) | cytosol | 2.3.1.41 | (lp_1671 and lp_1675) or (lp_1671 and lp_0588) or (lp_0588 and lp_1675) or (lp_0588) | -
B-ketoacyl synthetase (Anteiso-C17:0) | 17 H+ + 12 NADPH + 2-Methylbutanoyl-CoA + 6 Malonyl CoA C24H33N7O19P3S -> 5 H2O + 12 NADP+ + 6 CO2 + 7 CoA + Fatty acid (Anteiso-C17:0) | cytosol | 2.3.1.41 | (lp_1671 and lp_1675) or (lp_1671 and lp_0588) or (lp_0588 and lp_1675) or (lp_0588) | -
B-ketoacyl synthetase (Iso-C16:1) | 6 Malonyl CoA C24H33N7O19P3S + 16 H+ + 11 NADPH + Isobutyryl-CoA -> 6 CO2 + 11 NADP+ + Fatty acid (Iso-C16:1) + 7 CoA + 5 H2O | cytosol | 2.3.1.41 | (lp_1671 and lp_1675) or (lp_1671 and lp_0588) or (lp_0588 and lp_1675) or (lp_0588) | -
B-ketoacyl synthetase (Iso-C15:0) | 10 NADPH + Isovaleryl-CoA + 5 Malonyl CoA C24H33N7O19P3S + 14 H+ -> 10 NADP+ + 5 CO2 + 6 CoA + Fatty acid (Iso-C15:0) + 4 H2O | cytosol | 2.3.1.41 | (lp_1671 and lp_1675) or (lp_1671 and lp_0588) or (lp_0588 and lp_1675) or (lp_0588) | -
B-ketoacyl synthetase (octadecanoate) | Acetyl-CoA + 23 H+ + 8 Malonyl CoA C24H33N7O19P3S + 16 NADPH -> 8 CO2 + 9 CoA + Octadecanoate (n-C18:0) + 7 H2O + 16 NADP+ | cytosol | 2.3.1.41 | (lp_1671 and lp_1675) or (lp_1671 and lp_0588) or (lp_0588 and lp_1675) or (lp_0588) | -
Fatty acid  CoA ligase  octadecanoate | ATP C10H12N5O13P3 + CoA + Octadecanoate (n-C18:0) <-> AMP C10H12N5O7P + Diphosphate + Stearoyl-CoA (n-C18:0CoA) | cytosol | 6.2.1.3 | (lp_0578) or (lp_0581) or (lp_2019) | -
B-ketoacyl synthetase (n-C14:0) | Acetyl-CoA + 6 Malonyl CoA C24H33N7O19P3S + 12 NADPH + 17 H+ -> 6 CO2 + 7 CoA + 5 H2O + 12 NADP+ + Tetradecanoate (n-C14:0) | cytosol | 2.3.1.41 | (lp_1671 and lp_1675) or (lp_1671 and lp_0588) or (lp_0588 and lp_1675) or (lp_0588) | -
B-ketoacyl synthetase (Iso-C17:0) | 17 H+ + 6 Malonyl CoA C24H33N7O19P3S + 12 NADPH + Isovaleryl-CoA -> 7 CoA + 6 CO2 + 5 H2O + 12 NADP+ + Fatty acid (Iso-C17:0) | cytosol | 2.3.1.41 | (lp_1671 and lp_1675) or (lp_1671 and lp_0588) or (lp_0588 and lp_1675) or (lp_0588) | -
B-ketoacyl synthetase (Iso-C14:0) | 14 H+ + 5 Malonyl CoA C24H33N7O19P3S + 10 NADPH + Isobutyryl-CoA -> 5 CO2 + 4 H2O + 10 NADP+ + Fatty acid (Iso-C14:0) + 6 CoA | cytosol | 2.3.1.41 | (lp_1671 and lp_1675) or (lp_1671 and lp_0588) or (lp_0588 and lp_1675) or (lp_0588) | -
B-ketoacyl synthetase (palmitate, n-C16:0) | 20 H+ + 7 Malonyl CoA C24H33N7O19P3S + Acetyl-CoA + 14 NADPH -> 7 CO2 + 8 CoA + 6 H2O + Hexadecanoate (n-C16:0) + 14 NADP+ | cytosol | 2.3.1.41, 2.3.1.85 | (lp_1671 and lp_1675) or (lp_1671 and lp_0588) or (lp_0588 and lp_1675) or (lp_0588) | -
Fatty acid  CoA ligase  hexadecanoate | CoA + ATP C10H12N5O13P3 + Hexadecanoate (n-C16:0) <-> Palmitoyl-CoA (n-C16:0CoA) + Diphosphate + AMP C10H12N5O7P | cytosol | 6.2.1.3 | (lp_0578) or (lp_0581) or (lp_2019) | -
B-ketoacyl synthetase (Iso-C16:0) | 17 H+ + 12 NADPH + 6 Malonyl CoA C24H33N7O19P3S + Isobutyryl-CoA -> 6 CO2 + 7 CoA + 5 H2O + 12 NADP+ + Fatty acid (iso-C16:0) | cytosol | 2.3.1.41 | (lp_1671 and lp_1675) or (lp_1671 and lp_0588) or (lp_0588 and lp_1675) or (lp_0588) | -
Fatty acid synthase  n C140 | Malonyl CoA C24H33N7O19P3S + Dodecanoate (n-C12:0) + 2 NADPH + 3 H+ -> 2 NADP+ + Tetradecanoate (n-C14:0) + CO2 + CoA + H2O | cytosol | 2.3.1.85 | (lp_1671) or (lp_0588) | -
B-ketoacyl synthetase (Anteiso-C17:1) | 16 H+ + 6 Malonyl CoA C24H33N7O19P3S + 11 NADPH + 2-Methylbutanoyl-CoA -> 6 CO2 + 7 CoA + 5 H2O + 11 NADP+ + Fatty acid (Anteiso-C17:1) | cytosol | 2.3.1.41 | (lp_1671 and lp_1675) or (lp_1671 and lp_0588) or (lp_0588 and lp_1675) or (lp_0588) | -
Enoyl-[acyl-carrier-protein] reductase (NADPH) (n-C12:1) | NADPH + Trans-3-cis-5-dodecenoyl-[acyl-carrier protein] + H+ -> NADP+ + Cis-dodec-5-enoyl-[acyl-carrier protein] (n-C12:1) | cytosol | 1.3.1.10 | lp_1681 | -
Enoyl-[acyl-carrier-protein] reductase (NADH) (n-C16:1) | H+ + Trans-3-cis-9-palmitoleoyl-[acyl-carrier protein] + NADH -> Cis-hexadec-9-enoyl-[acyl-carrier protein] (n-C16:1) + NAD+ | cytosol | 1.3.1.9 | (lp_0912) or (lp_1681) | -
Enoyl-[acyl-carrier-protein] reductase (NADH) (n-C14:1) | NADH + H+ + Trans-3-cis-7-myristoleoyl-[acyl-carrier protein] -> NAD+ + Cis-tetradec-7-enoyl-[acyl-carrier protein] (n-C14:1) | cytosol | 1.3.1.9 | (lp_0912) or (lp_1681) | -
Enoyl-[acyl-carrier-protein] reductase (NADH) (n-C18:0) | H+ + NADH + Trans-octadec-2-enoyl-[acyl-carrier protein] -> NAD+ + Octadecanoyl-ACP (n-C18:0ACP) | cytosol | 1.3.1.9 | (lp_0912) or (lp_1681) | -
Enoyl-[acyl-carrier-protein] reductase (NADH) (n-C4:0) | But-2-enoyl-[acyl-carrier protein] + H+ + NADH -> Butyryl-ACP (n-C4:0ACP) + NAD+ | cytosol | 2.3.1.- | (lp_0912) or (lp_1681) | -
3-Oxo-pimeloyl-[ACP] methyl ester dehydratase | 3-Hydroxypimeloyl-[acyl-carrier protein] methyl ester -> H2O + Enoylpimeloyl-[acyl-carrier protein] methyl ester | cytosol | 4.2.1.59 | lp_1670 | -
Enoylpimeloyl-[ACP] methyl ester reductase | H+ + Enoylpimeloyl-[acyl-carrier protein] methyl ester + NADPH -> NADP+ + Pimeloyl-[acyl-carrier protein] methyl ester | cytosol | 1.3.1.10 | lp_1681 | -
Enoyl-[acyl-carrier-protein] reductase (NADPH) (n-C18:0) | H+ + NADPH + Trans-octadec-2-enoyl-[acyl-carrier protein] -> NADP+ + Octadecanoyl-ACP (n-C18:0ACP) | cytosol | 1.3.1.10 | lp_1681 | -
Enoyl-[acyl-carrier-protein] reductase (NADPH) (n-C16:1) | H+ + NADPH + Trans-3-cis-9-palmitoleoyl-[acyl-carrier protein] -> Cis-hexadec-9-enoyl-[acyl-carrier protein] (n-C16:1) + NADP+ | cytosol | 1.3.1.10 | lp_1681 | -

Genes: lp_1675, lp_0588, lp_1671, lp_1681, lp_0578, lp_0581, lp_2019, lp_1670, lp_0912, lp_1674, lp_3033, lp_0364, lp_1668, lp_2568, lp_2089, lp_1680, lp_1678, lp_1676, lp_0591, lp_1679, lp_0362, lp_0854, lp_0337, lp_2136, lp_1629, lp_1672, lp_1673

Subsystem: map00061